AGORA2 Escherichia coli 97 0010: Peptide metabolism
Organism: Escherichia coli 97 0010
18 reactions and 11 genes.

reaction | equation | compartment | EC | gene rule | PMID
Hydrolysis of L-alanyl-L-aspartate | L-alanyl-L-aspartate + H2O ⇌ L-alanine + L-aspartate | cytosol | 3.4.11.23 | (EC970010_RS01230 or WP_001018194.1) or EC970010_RS27785 or EC970010_RS17245 or EC970010_RS05845 or EC970010_RS01760 or (EC970010_RS28725 or EC970010_RS28720) or (EC970010_RS17930 or WP_000133587.1) or (EC970010_RS28720 or EC970010_RS28085 or EC970010_RS28725) | -
Hydrolysis of L-alanyl-L-glutamine | L-alanyl-L-glutamine + H2O ⇌ L-alanine + L-glutamine | cytosol | 3.4.11.23 | (WP_001018194.1 or EC970010_RS01230) or EC970010_RS27785 or EC970010_RS17245 or EC970010_RS05845 or EC970010_RS01760 or (EC970010_RS28720 or EC970010_RS28725) or (EC970010_RS17930 or WP_000133587.1) or (EC970010_RS28085 or EC970010_RS28720 or EC970010_RS28725) | -
Hydrolysis of L-alanyl-L-glutamate | L-alanyl-L-glutamate + H2O ⇌ L-alanine + L-glutamate | cytosol | 3.4.11.23 | (EC970010_RS01230 or WP_001018194.1) or EC970010_RS27785 or EC970010_RS17245 or EC970010_RS05845 or EC970010_RS01760 or (EC970010_RS28720 or EC970010_RS28725) or (WP_000133587.1 or EC970010_RS17930) or (EC970010_RS28085 or EC970010_RS28720 or EC970010_RS28725) | -
Hydrolysis of L-alanylglycine | L-alanylglycine + H2O ⇌ L-alanine + Glycine | cytosol | 3.4.11.23 | (EC970010_RS01230 or WP_001018194.1) or EC970010_RS27785 or EC970010_RS17245 or EC970010_RS05845 or EC970010_RS01760 or (EC970010_RS28720 or EC970010_RS28725) or (WP_000133587.1 or EC970010_RS17930) or (EC970010_RS28720 or EC970010_RS28085 or EC970010_RS28725) | -
Hydrolysis of L-alanyl-L-histidine | L-alanyl-L-histidine + H2O ⇌ L-alanine + L-histidine | cytosol | 3.4.11.23 | (EC970010_RS01230 or WP_001018194.1) or EC970010_RS27785 or EC970010_RS17245 or EC970010_RS05845 or EC970010_RS01760 or (EC970010_RS28720 or EC970010_RS28725) or (WP_000133587.1 or EC970010_RS17930) or (EC970010_RS28725 or EC970010_RS28085 or EC970010_RS28720) | -
Hydrolysis of L-alanyl-L-leucine | L-alanyl-L-leucine + H2O ⇌ L-alanine + L-leucine | cytosol | 3.4.11.23 | (EC970010_RS01230 or WP_001018194.1) or EC970010_RS27785 or EC970010_RS17245 or EC970010_RS05845 or EC970010_RS01760 or (EC970010_RS28725 or EC970010_RS28720) or (WP_000133587.1 or EC970010_RS17930) or (EC970010_RS28085 or EC970010_RS28720 or EC970010_RS28725) | -
Hydrolysis of L-alanyl-L-threonine | L-alanyl-L-threonine + H2O ⇌ L-alanine + L-threonine | cytosol | 3.4.11.23 | (EC970010_RS01230 or WP_001018194.1) or EC970010_RS27785 or EC970010_RS17245 or EC970010_RS05845 or EC970010_RS01760 or (EC970010_RS28725 or EC970010_RS28720) or (EC970010_RS17930 or WP_000133587.1) or (EC970010_RS28725 or EC970010_RS28085 or EC970010_RS28720) | -
Hydrolysis of L-methionyl-L-alanine | H2O + L-methionyl-L-alanine ⇌ L-alanine + L-methionine | cytosol | 3.4.11.23 | (EC970010_RS01230 or WP_001018194.1) or EC970010_RS27785 or EC970010_RS17245 or EC970010_RS05845 or EC970010_RS01760 or (EC970010_RS28725 or EC970010_RS28720) or (WP_000133587.1 or EC970010_RS17930) or (EC970010_RS28725 or EC970010_RS28085 or EC970010_RS28720) | -
Hydrolysis of Glycyl-L-methionine | Glycyl-L-methionine + H2O ⇌ Glycine + L-methionine | cytosol | 3.4.11.23 | (WP_001018194.1 or EC970010_RS01230) or EC970010_RS27785 or EC970010_RS17245 or EC970010_RS05845 or EC970010_RS01760 or (EC970010_RS28720 or EC970010_RS28725) or (WP_000133587.1 or EC970010_RS17930) or (EC970010_RS28085 or EC970010_RS28720 or EC970010_RS28725) | -
Hydrolysis of Glycyl-L-asparagine | Glycyl-L-asparagine + H2O ⇌ L-asparagine + Glycine | cytosol | 3.4.11.23 | (EC970010_RS01230 or WP_001018194.1) or EC970010_RS27785 or EC970010_RS17245 or EC970010_RS05845 or EC970010_RS01760 or (EC970010_RS28720 or EC970010_RS28725) or (EC970010_RS17930 or WP_000133587.1) or (EC970010_RS28725 or EC970010_RS28720 or EC970010_RS28085) | -
Hydrolysis of Glycyl-L-aspartate | Glycyl-L-aspartate + H2O ⇌ L-aspartate + Glycine | cytosol | 3.4.11.23 | (WP_001018194.1 or EC970010_RS01230) or EC970010_RS27785 or EC970010_RS17245 or EC970010_RS05845 or EC970010_RS01760 or (EC970010_RS28725 or EC970010_RS28720) or (EC970010_RS17930 or WP_000133587.1) or (EC970010_RS28725 or EC970010_RS28085 or EC970010_RS28720) | -
Hydrolysis of Glycyl-L-glutamine | Glycyl-L-glutamine + H2O ⇌ L-glutamine + Glycine | cytosol | 3.4.11.23 | (EC970010_RS01230 or WP_001018194.1) or EC970010_RS27785 or EC970010_RS17245 or EC970010_RS05845 or EC970010_RS01760 or (EC970010_RS28725 or EC970010_RS28720) or (WP_000133587.1 or EC970010_RS17930) or (EC970010_RS28725 or EC970010_RS28720 or EC970010_RS28085) | -
Hydrolysis of Glycyl-L-glutamate | Glycyl-L-glutamate + H2O ⇌ L-glutamate + Glycine | cytosol | 3.4.11.23 | (WP_001018194.1 or EC970010_RS01230) or EC970010_RS27785 or EC970010_RS17245 or EC970010_RS05845 or EC970010_RS01760 or (EC970010_RS28720 or EC970010_RS28725) or (EC970010_RS17930 or WP_000133587.1) or (EC970010_RS28725 or EC970010_RS28720 or EC970010_RS28085) | -
Hydrolysis of Glycylleucine | Glycylleucine + H2O ⇌ Glycine + L-leucine | cytosol | 3.4.11.2 | (EC970010_RS01230 or WP_001018194.1) or EC970010_RS27785 or EC970010_RS17245 or EC970010_RS05845 or EC970010_RS01760 or (EC970010_RS28720 or EC970010_RS28725) or (WP_000133587.1 or EC970010_RS17930) or (EC970010_RS28085 or EC970010_RS28720 or EC970010_RS28725) | -
Hydrolysis of Glycylphenylalanine | Glycylphenylalanine + H2O ⇌ Glycine + L-phenylalanine | cytosol | 3.4.11.2 | (WP_001018194.1 or EC970010_RS01230) or EC970010_RS27785 or EC970010_RS17245 or EC970010_RS05845 or EC970010_RS01760 or (EC970010_RS28725 or EC970010_RS28720) or (WP_000133587.1 or EC970010_RS17930) or (EC970010_RS28725 or EC970010_RS28085 or EC970010_RS28720) | -
Hydrolysis of Prolylglycine | Glycylproline + H2O ⇌ Glycine + L-proline | cytosol | 3.4.13.18 | (EC970010_RS01230 or WP_001018194.1) or EC970010_RS27785 or EC970010_RS17245 or EC970010_RS05845 or EC970010_RS01760 or (EC970010_RS28725 or EC970010_RS28720) or (WP_000133587.1 or EC970010_RS17930) or (EC970010_RS28725 or EC970010_RS28720 or EC970010_RS28085) | -
Hydrolysis of Glycyl-L-tyrosine | Glycyl-L-tyrosine + H2O ⇌ Glycine + L-tyrosine | cytosol | 3.4.11.23 | (EC970010_RS01230 or WP_001018194.1) or EC970010_RS27785 or EC970010_RS17245 or EC970010_RS05845 or EC970010_RS01760 or (EC970010_RS28720 or EC970010_RS28725) or (WP_000133587.1 or EC970010_RS17930) or (EC970010_RS28720 or EC970010_RS28085 or EC970010_RS28725) | -
Gly-Cys aminopeptidase | Gly-Cys + H2O → L-cysteine + Glycine | cytosol | - | (WP_001018194.1 or EC970010_RS01230) or EC970010_RS27785 or EC970010_RS17245 or EC970010_RS05845 or EC970010_RS01760 or (EC970010_RS28720 or EC970010_RS28725) or (WP_000133587.1 or EC970010_RS17930) or (EC970010_RS28725 or EC970010_RS28085 or EC970010_RS28720) | -